1-Acyl-sn-glycero-3-phosphoglycerol (N-C14:0) metabolism (SMP0696852)

Organism: Aeromonas caviae
Category: Metabolite Pathway / Metabolic
Propagated by homology from SMP0653495

Summary
The metabolism of 1-Acyl-sn-glycero-3-phosphoethanolamine compounds represents a tightly coordinated sequence of biosynthetic and degradative processes that connect lipid metabolism with central carbon pathways such as glycolysis. The pathway typically begins with the formation of glycerol 3-phosphate, generated through the NADPH-dependent reduction of dihydroxyacetone phosphate (DHAP) by glycerol-3-phosphate dehydrogenase, linking the lipid pathway to glycolytic intermediates. This glycerol 3-phosphate then serves as a foundational scaffold for phospholipid biosynthesis. In the first acylation step, glycerol-3-phosphate acyltransferase transfers an acyl group from a corresponding acyl-CoA (such as lauroyl-, myristoyl-, or palmitoyl-CoA) to the sn-1 position, producing a lysophosphatidic acid (LysoPA) species. A second acyl chain, typically unsaturated, is added at the sn-2 position by 1-acylglycerol-3-phosphate O-acyltransferase, forming a fully acylated phosphatidic acid (PA). This PA is then activated by CDP-diglyceride synthetase using cytidine triphosphate (CTP) to yield CDP-diacylglycerol (CDP-DG), a key intermediate in the biosynthesis of phospholipids. Through the action of phosphatidylserine synthase, L-serine is incorporated to form phosphatidylserine (PS), which is subsequently decarboxylated by phosphatidylserine decarboxylase to produce phosphatidylethanolamine (PE). This PE can then undergo N-acylation of its ethanolamine headgroup, catalyzed by phospholipase A1, which transfers an additional acyl group (often saturated) from an acyl-CoA to form 1-Acyl-sn-glycero-3-phosphoethanolamine (N-acyl-PE). At this point, the N-acyl-PE molecule may function as a membrane-associated signaling or structural lipid. However, it can also be routed back into central metabolism. Glycerophosphoryl diester phosphodiesterase hydrolyzes the compound to yield 1-acyl-sn-glycerol 3-phosphate, ethanolamine, and a proton. The liberated ethanolamine is further catabolized by ethanolamine ammonia-lyase, which converts it into acetaldehyde and ammonia. Acetaldehyde is then oxidized by acetaldehyde dehydrogenase in the presence of NAD⁺ and Coenzyme A to form acetyl-CoA, a core metabolic intermediate that feeds directly into the TCA cycle or glycolysis via the acetyl-CoA.